# Lipopolysaccharide biosynthesis - Brucella abortus A13334
KEGG pathway baa00540
Organism: Brucella abortus A13334 (Prokaryotes > Bacteria > Alphaproteobacteria > Brucella)
Genes are placed on KEGG's reference pathway by orthology. The organism may not use every step.
Class: Metabolism > Glycan biosynthesis and metabolism

KDO2-lipid A biosynthesis, Raetz pathway, LpxL-LpxM type (module M00060, partly present):
(1) UDP-N-acetyl-alpha-D-glucosamine => UDP-3-O-(3-hydroxytetradecanoyl)-N-acetylglucosamine. (3R)-3-Hydroxytetradecanoyl-[acyl-carrier protein] + UDP-N-acetyl-alpha-D-glucosamine <=> Acyl-carrier protein + UDP-3-O-(3-hydroxytetradecanoyl)-N-acetylglucosamine (R04567, EC 2.3.1.129). Catalysed by UDP-N-acetylglucosamine acyltransferase: BAA13334_I02137.
(2) UDP-3-O-(3-hydroxytetradecanoyl)-N-acetylglucosamine => UDP-3-O-(3-hydroxytetradecanoyl)-D-glucosamine. UDP-3-O-(3-hydroxytetradecanoyl)-N-acetylglucosamine + H2O <=> UDP-3-O-(3-hydroxytetradecanoyl)-D-glucosamine + Acetate (R04587, EC 3.5.1.108). Catalysed by UDP-3-O-[3-hydroxymyristoyl] N-acetylglucosamine deacetylase: BAA13334_I01699.
(3) UDP-3-O-(3-hydroxytetradecanoyl)-D-glucosamine => UDP-2,3-bis(3-hydroxytetradecanoyl)glucosamine. UDP-3-O-(3-hydroxytetradecanoyl)-D-glucosamine + (3R)-3-Hydroxytetradecanoyl-[acyl-carrier protein] <=> UDP-2,3-bis(3-hydroxytetradecanoyl)glucosamine + Acyl-carrier protein (R04550, EC 2.3.1.191). Catalysed by UDP-3-O-[3-hydroxymyristoyl] glucosamine N-acyltransferase: BAA13334_I02135.
(4) UDP-2,3-bis(3-hydroxytetradecanoyl)glucosamine => Lipid X. UDP-2,3-bis(3-hydroxytetradecanoyl)glucosamine + H2O <=> UMP + Lipid X (R04549, EC 3.6.1.54). Catalysed by UDP-2,3-diacylglucosamine hydrolase: BAA13334_I02139.
(5) UDP-2,3-bis(3-hydroxytetradecanoyl)glucosamine + Lipid X => Lipid A disaccharide. UDP-2,3-bis(3-hydroxytetradecanoyl)glucosamine + Lipid X <=> UDP + Lipid A disaccharide (R04606, EC 2.4.1.182). Catalysed by lipid-A-disaccharide synthase: BAA13334_I02141.
(6) Lipid A disaccharide => 2,3,2'3'-Tetrakis(3-hydroxytetradecanoyl)-D-glucosaminyl-1,6-beta-D-glucosamine 1,4'-bisphosphate. ATP + Lipid A disaccharide <=> ADP + 2,3,2'3'-Tetrakis(3-hydroxytetradecanoyl)-D-glucosaminyl-1,6-beta-D-glucosamine 1,4'-bisphosphate (R04657, EC 2.7.1.130). Catalysed by tetraacyldisaccharide 4'-kinase: BAA13334_II00553.
(7) 2,3,2'3'-Tetrakis(3-hydroxytetradecanoyl)-D-glucosaminyl-1,6-beta-D-glucosamine 1,4'-bisphosphate => 3-Deoxy-D-manno-octulosonyl-lipid IV(A). 2,3,2'3'-Tetrakis(3-hydroxytetradecanoyl)-D-glucosaminyl-1,6-beta-D-glucosamine 1,4'-bisphosphate + CMP-3-deoxy-D-manno-octulosonate <=> 3-Deoxy-D-manno-octulosonyl-lipid IV(A) + CMP (R04658, EC 2.4.99.12). Catalysed by 3-deoxy-D-manno-octulosonic-acid transferase: BAA13334_II00550.
(8) 3-Deoxy-D-manno-octulosonyl-lipid IV(A) => KDO2-lipid IVA. 3-Deoxy-D-manno-octulosonyl-lipid IV(A) + CMP-3-deoxy-D-manno-octulosonate <=> KDO2-lipid IVA + CMP (R05074, EC 2.4.99.13). Catalysed by 3-deoxy-D-manno-octulosonic-acid transferase: BAA13334_II00550.
(9) KDO2-lipid IVA => Lauroyl-KDO2-lipid IV(A). Reaction R05146. No gene is listed for this step.
(10) Lauroyl-KDO2-lipid IV(A) => KDO2-lipid A. Reaction R05075. No gene is listed for this step.

Further reactions:
* 1-Dephospho-KDO2-lipid A => 1-PEtN-KDO2-lipid A. Phosphatidylethanolamine + 1-Dephospho-KDO2-lipid A <=> Diacylglycerol + 1-PEtN-KDO2-lipid A (R12202, EC 2.7.8.43). Catalysed by lipid A ethanolaminephosphotransferase: BAA13334_I00871, BAA13334_I00873.
* KDO2-lipid A => KDO2-lipid A 1-(2-aminoethyl diphosphate). Phosphatidylethanolamine + KDO2-lipid A <=> Diacylglycerol + KDO2-lipid A 1-(2-aminoethyl diphosphate) (R11555, EC 2.7.8.43). Catalysed by lipid A ethanolaminephosphotransferase: BAA13334_I00871, BAA13334_I00873.
* KDO2-lipid A 1-(2-aminoethyl diphosphate) => KDO2-lipid A 1,4'-bis(2-aminoethyl diphosphate). Phosphatidylethanolamine + KDO2-lipid A 1-(2-aminoethyl diphosphate) <=> Diacylglycerol + KDO2-lipid A 1,4'-bis(2-aminoethyl diphosphate) (R11557, EC 2.7.8.43). Catalysed by lipid A ethanolaminephosphotransferase: BAA13334_I00871, BAA13334_I00873.
* 3-Deoxy-D-manno-octulosonyl-lipid IV(A) + CMP-3-deoxy-D-manno-octulosonate <=> Di[3-deoxy-D-manno-octulosonyl]-lipid IV(A) + CMP (R06285, EC 2.4.99.13). Catalysed by 3-deoxy-D-manno-octulosonic-acid transferase: BAA13334_II00550.

Other genes on the map:
* BAA13334_I02607: lipid
